Metabolic pathways - Pseudomonas trivialis (part 6 of 10)
KEGG pathway ptv01100
Organism: Pseudomonas trivialis (Prokaryotes > Bacteria > other Gammaproteobacteria > Pseudomonas)
The steps and any description are KEGG's general ones. This genome's genes are matched to them by orthology.

Und-P-alpha-L-Ara4N biosynthesis, UDP-Glc => UDP-L-Ara4FN => Und-P-alpha-L-Ara4N (module M00761, partly present):
6. Undecaprenyl phosphate alpha-L-Ara4FN <=> Undecaprenyl phosphate alpha-L-Ara4N. Undecaprenyl phosphate alpha-L-Ara4FN + H2O <=> Undecaprenyl phosphate alpha-L-Ara4N + Formate (R07662, EC 3.5.1.-). Catalysed by undecaprenyl phosphate-alpha-L-ara4FN deformylase: AA957_29325.

Trehalose biosynthesis, D-glucose-1P => trehalose (module M00565, partly present):
1. D-Glucose 1-phosphate <=> ADP-glucose. Reaction R00948. No gene is listed for this step.
2. ADP-glucose <=> Amylose. ADP-glucose + Amylose <=> ADP + Amylose (R02421, EC 2.4.1.21). Catalysed by starch synthase: AA957_28260.
3. Amylose <=> Starch (R02110, EC 2.4.1.18). Catalysed by 1,4-alpha-glucan branching enzyme: AA957_01445.
4. Starch <=> Maltodextrin. Starch + n H2O <=> (n+1) Maltodextrin (R11261, EC 3.2.1.68). Catalysed by isoamylase: AA957_28235.
5. Maltodextrin <=> 1-alpha-D-[(1->4)-alpha-D-Glucosyl](n-1)-alpha-D-glucopyranoside (R01824, EC 5.4.99.15). Catalysed by (1->4)-alpha-D-glucan 1-alpha-D-glucosylmutase: AA957_28245.
6. 1-alpha-D-[(1->4)-alpha-D-Glucosyl](n-1)-alpha-D-glucopyranoside <=> alpha,alpha-Trehalose. 1-alpha-D-[(1->4)-alpha-D-Glucosyl](n-1)-alpha-D-glucopyranoside + H2O <=> alpha,alpha-Trehalose + Maltodextrin (R11256, EC 3.2.1.141). Catalysed by maltooligosyltrehalose trehalohydrolase: AA957_28255.

Ectoine biosynthesis, aspartate => ectoine (module M00033, partly present):
1. L-Aspartate <=> 4-Phospho-L-aspartate. Reaction R00480 (AA957_21095), as in step 1 of module M00016.
2. 4-Phospho-L-aspartate <=> L-Aspartate 4-semialdehyde. Reaction R02291 (AA957_23690), as in step 2 of module M00016.
3. L-Aspartate 4-semialdehyde <=> L-2,4-Diaminobutanoate. L-Glutamate + L-Aspartate 4-semialdehyde <=> 2-Oxoglutarate + L-2,4-Diaminobutanoate (R06977, EC 2.6.1.76). Catalysed by diaminobutyrate-2-oxoglutarate transaminase: AA957_22935.
4. L-2,4-Diaminobutanoate <=> N(gamma)-Acetyldiaminobutyrate. Reaction R06978. No gene is listed for this step.
5. N(gamma)-Acetyldiaminobutyrate <=> Ectoine. N(gamma)-Acetyldiaminobutyrate <=> H2O + Ectoine (R06979, EC 4.2.1.108). Catalysed by L-ectoine synthase: AA957_27670.

ADP-LDmanHep biosynthesis, sedoheptulose-7P => ADP-LDmanHep (module M00064, partly present):
1. Sedoheptulose 7-phosphate <=> D-glycero-beta-D-manno-Heptose 7-phosphate (R05645, EC 5.3.1.28). Catalysed by D-sedoheptulose 7-phosphate isomerase: AA957_09330.
2. D-glycero-beta-D-manno-Heptose 7-phosphate <=> D-glycero-beta-D-manno-Heptose 1,7-bisphosphate. ATP + D-glycero-beta-D-manno-Heptose 7-phosphate <=> ADP + D-glycero-beta-D-manno-Heptose 1,7-bisphosphate (R05646, EC 2.7.1.167). Catalysed by D-beta-D-heptose 7-phosphate kinase / D-beta-D-heptose 1-phosphate adenosyltransferase: AA957_11655.
3. D-glycero-beta-D-manno-Heptose 1,7-bisphosphate <=> D-glycero-beta-D-manno-Heptose 1-phosphate. D-glycero-beta-D-manno-Heptose 1,7-bisphosphate + H2O <=> D-glycero-beta-D-manno-Heptose 1-phosphate + Orthophosphate (R05647, EC 3.1.3.82). Catalysed by D-glycero-D-manno-heptose 1,7-bisphosphate phosphatase: AA957_14390.
4. D-glycero-beta-D-manno-Heptose 1-phosphate <=> ADP-D-glycero-beta-D-manno-heptose. ATP + D-glycero-beta-D-manno-Heptose 1-phosphate <=> Diphosphate + ADP-D-glycero-beta-D-manno-heptose (R05644, EC 2.7.7.70). Catalysed by D-beta-D-heptose 7-phosphate kinase / D-beta-D-heptose 1-phosphate adenosyltransferase: AA957_11655.
5. ADP-D-glycero-beta-D-manno-heptose <=> ADP-L-glycero-beta-D-manno-heptose. Reaction R05176. No gene is listed for this step.

Pantothenate biosynthesis, valine/L-aspartate => pantothenate (module M00119, partly present):
1. L-Valine <=> 3-Methyl-2-oxobutanoic acid. Reaction R01214 (AA957_03980), as in step 5 of module M00019.
2. 3-Methyl-2-oxobutanoic acid <=> 2-Dehydropantoate. 5,10-Methylenetetrahydrofolate + 3-Methyl-2-oxobutanoic acid + H2O <=> Tetrahydrofolate + 2-Dehydropantoate (R01226, EC 2.1.2.11). Catalysed by 3-methyl-2-oxobutanoate hydroxymethyltransferase: panB (AA957_18760), AA957_23345.
3. 2-Dehydropantoate <=> (R)-Pantoate. (R)-Pantoate + NADP+ <=> 2-Dehydropantoate + NADPH + H+ (R02472, EC 1.1.1.169). Catalysed by 2-dehydropantoate 2-reductase: AA957_05585, AA957_20215.
4. New starting compound: L-Aspartate <=> beta-Alanine. Reaction R00489. No gene is listed for this step.
5. (R)-Pantoate + beta-Alanine <=> Pantothenate. ATP + (R)-Pantoate + beta-Alanine <=> AMP + Diphosphate + Pantothenate (R02473, EC 6.3.2.1). Catalysed by pantoate--beta-alanine ligase: AA957_18755.

GABA (gamma-Aminobutyrate) shunt (module M00027, partly present):
1. L-Glutamate <=> 4-Aminobutanoate. Reaction R00261. No gene is listed for this step.
2. 4-Aminobutanoate <=> Succinate semialdehyde. 4-Aminobutanoate + 2-Oxoglutarate <=> Succinate semialdehyde + L-Glutamate (R01648, EC 2.6.1.19). Catalysed by 4-aminobutyrate aminotransferase / (S)-3-amino-2-methylpropionate transaminase / 5-aminovalerate transaminase: AA957_08375, AA957_24710; 5-aminovalerate/4-aminobutyrate aminotransferase: AA957_13465.
3. Succinate semialdehyde <=> Succinate. Succinate semialdehyde + NAD+ + H2O <=> Succinate + NADH + H+ (R00713, EC 1.2.1.16, 1.2.1.24). Catalysed by succinate-semialdehyde dehydrogenase / glutarate-semialdehyde dehydrogenase: gabD; succinate-semialdehyde dehydrogenase: AA957_23575. Alternatively: Succinate semialdehyde + NADP+ + H2O <=> Succinate + NADPH + H+ (R00714, EC 1.2.1.16, 1.2.1.79). Catalysed by succinate-semialdehyde dehydrogenase / glutarate-semialdehyde dehydrogenase: gabD; succinate-semialdehyde dehydrogenase: AA957_23575.

C10-C20 isoprenoid biosynthesis, bacteria (module M00364, partly present):
1. Dimethylallyl diphosphate + Isopentenyl diphosphate <=> Geranyl diphosphate. Dimethylallyl diphosphate + Isopentenyl diphosphate <=> Diphosphate + Geranyl diphosphate (R01658, EC 2.5.1.1). Catalysed by geranylgeranyl diphosphate synthase, type II: AA957_17765.
2. Geranyl diphosphate + Isopentenyl diphosphate <=> trans,trans-Farnesyl diphosphate. Geranyl diphosphate + Isopentenyl diphosphate <=> Diphosphate + trans,trans-Farnesyl diphosphate (R02003, EC 2.5.1.10). Catalysed by geranylgeranyl diphosphate synthase, type II: AA957_17765.
3. trans,trans-Farnesyl diphosphate + Isopentenyl diphosphate <=> Geranylgeranyl diphosphate. trans,trans-Farnesyl diphosphate + Isopentenyl diphosphate <=> Diphosphate + Geranylgeranyl diphosphate (R02061, EC 2.5.1.29). Catalysed by geranylgeranyl diphosphate synthase, type II: AA957_17765.

C1-unit interconversion, prokaryotes (module M00140, partly present):
1. Tetrahydrofolate <=> 5,10-Methylenetetrahydrofolate. Reaction R00945 (glyA), as in step 4 of module M00975.
2. 5,10-Methylenetetrahydrofolate <=> 5,10-Methenyltetrahydrofolate. 5,10-Methylenetetrahydrofolate + NADP+ <=> 5,10-Methenyltetrahydrofolate + NADPH (R01220, EC 1.5.1.5). Catalysed by methylenetetrahydrofolate dehydrogenase (NADP+) / methenyltetrahydrofolate cyclohydrolase: AA957_25155.
3. 5,10-Methenyltetrahydrofolate <=> 10-Formyltetrahydrofolate. 5,10-Methenyltetrahydrofolate + H2O <=> 10-Formyltetrahydrofolate + H+ (R01655, EC 3.5.4.9). Catalysed by methylenetetrahydrofolate dehydrogenase (NADP+) / methenyltetrahydrofolate cyclohydrolase: AA957_25155.
4. 10-Formyltetrahydrofolate <=> Tetrahydrofolate. Reaction R00943. No gene is listed for this step.

Isoleucine biosynthesis, pyruvate => 2-oxobutanoate (module M00535, partly present):
1. Pyruvate <=> (R)-2-Methylmalate. Reaction R07399. No gene is listed for this step.
2. (R)-2-Methylmalate <=> 2-Methylmaleate. (R)-2-Methylmalate <=> 2-Methylmaleate + H2O (R03896, EC 4.2.1.35). Catalysed by 3-isopropylmalate/(R)-2-methylmalate dehydratase large subunit: AA957_23670; 3-isopropylmalate/(R)-2-methylmalate dehydratase small subunit: AA957_23675.
3. 2-Methylmaleate <=> D-erythro-3-Methylmalate. 2-Methylmaleate + H2O <=> D-erythro-3-Methylmalate (R03898, EC 4.2.1.35). Catalysed by 3-isopropylmalate/(R)-2-methylmalate dehydratase large subunit: AA957_23670; 3-isopropylmalate/(R)-2-methylmalate dehydratase small subunit: AA957_23675.
4. D-erythro-3-Methylmalate <=> 2-Oxobutanoate. 2-Oxobutanoate + CO2 + NADH + H+ <=> D-erythro-3-Methylmalate + NAD+ (R00994, EC 1.1.1.85). Catalysed by 3-isopropylmalate dehydrogenase: AA957_23685.

Thiamine salvage pathway, HMP/HET => TMP (module M00899, partly present):
1. 5-(2-Hydroxyethyl)-4-methylthiazole <=> 4-Methyl-5-(2-phosphooxyethyl)thiazole. Reaction R04448. No gene is listed for this step.
2. New starting compound: 4-Amino-5-hydroxymethyl-2-methylpyrimidine <=> 4-Amino-2-methyl-5-(phosphooxymethyl)pyrimidine. ATP + 4-Amino-5-hydroxymethyl-2-methylpyrimidine <=> ADP + 4-Amino-2-methyl-5-(phosphooxymethyl)pyrimidine (R03471, EC 2.7.1.49). Catalysed by hydroxymethylpyrimidine/phosphomethylpyrimidine kinase: AA957_18120.
3. 4-Amino-2-methyl-5-(phosphooxymethyl)pyrimidine <=> 4-Amino-5-hydroxymethyl-2-methylpyrimidine diphosphate. Reaction R04509 (AA957_18120), as in step 7 of module M00895.
4. 4-Amino-5-hydroxymethyl-2-methylpyrimidine diphosphate + 4-Methyl-5-(2-phosphooxyethyl)thiazole <=> Thiamin monophosphate. 4-Amino-5-hydroxymethyl-2-methylpyrimidine diphosphate + 4-Methyl-5-(2-phosphooxyethyl)thiazole <=> Diphosphate + Thiamin monophosphate (R03223, EC 2.5.1.3). Catalysed by thiamine-phosphate pyrophosphorylase: AA957_18115.

GABA biosynthesis, eukaryotes, putrescine => GABA (module M00135, partly present):
1. Putrescine <=> N-Acetylputrescine. Reaction R01156. No gene is listed for this step.
2. N-Acetylputrescine <=> N4-Acetylaminobutanal. N-Acetylputrescine + H2O + Oxygen <=> N4-Acetylaminobutanal + Ammonia + Hydrogen peroxide (R04025, EC 1.4.3.4). Catalysed by monoamine oxidase: AA957_24580.
3. N4-Acetylaminobutanal <=> 4-Acetamidobutanoate. N4-Acetylaminobutanal + NAD+ + H2O <=> 4-Acetamidobutanoate + NADH + H+ (R05050, EC 1.2.1.3). Catalysed by aldehyde dehydrogenase (NAD+): AA957_24605.
4. 4-Acetamidobutanoate <=> 4-Aminobutanoate. Reaction R01987. No gene is listed for this step.

Acylglycerol degradation (module M00098, partly present):
1. Triacylglycerol <=> 1,2-Diacyl-sn-glycerol. Triacylglycerol + H2O <=> 1,2-Diacyl-sn-glycerol + Fatty acid (R02250, EC 3.1.1.3). Catalysed by triacylglycerol lipase: AA957_11210.
2. 1,2-Diacyl-sn-glycerol <=> 1-Acylglycerol. 1,2-Diacyl-sn-glycerol + H2O <=> 1-Acylglycerol + Fatty acid (R02687, EC 3.1.1.3). Catalysed by triacylglycerol lipase: AA957_11210.
3. 1-Acylglycerol <=> Glycerol. Reaction R01351. No gene is listed for this step.

Galactose degradation, Leloir pathway, galactose => alpha-D-glucose-1P (module M00632, partly present):
1. D-Galactose <=> alpha-D-Galactose (R10619, EC 5.1.3.3). Catalysed by aldose 1-epimerase: AA957_02955, AA957_03585, AA957_04100.
2. alpha-D-Galactose <=> alpha-D-Galactose 1-phosphate. Reaction R01092. No gene is listed for this step.
3. alpha-D-Galactose 1-phosphate + UDP-glucose <=> UDP-alpha-D-galactose + D-Glucose 1-phosphate. Reaction R00955. No gene is listed for this step.
4. UDP-alpha-D-galactose <=> UDP-glucose. UDP-glucose <=> UDP-alpha-D-galactose (R00291, EC 5.1.3.2). Catalysed by UDP-glucose 4-epimerase: AA957_11650, AA957_12955.

Glycogen degradation, glycogen => glucose-6P (module M00855, partly present):
1. Starch <=> D-Glucose 1-phosphate. Starch + Orthophosphate <=> Amylose + D-Glucose 1-phosphate (R02111, EC 2.4.1.1). Catalysed by glycogen phosphorylase: AA957_12340; 4-alpha-glucanotransferase: AA957_28250.
2. D-Glucose 1-phosphate <=> D-Glucose 6-phosphate (R08639, EC 5.4.2.2). Catalysed by phosphoglucomutase: AA957_00370; phosphomannomutase / phosphoglucomutase: AA957_15200.

GDP-DDmanHep biosynthesis, sedoheptulose-7P => GDP-DDmanHep (module M01028, partly present):
1. Sedoheptulose 7-phosphate <=> D-glycero-alpha-D-manno-Heptose 7-phosphate (R09769, EC 5.3.1.28). Catalysed by D-sedoheptulose 7-phosphate isomerase: AA957_09330.
2. D-glycero-alpha-D-manno-Heptose 7-phosphate <=> D-glycero-alpha-D-manno-Heptose 1,7-bisphosphate. Reaction R09770. No gene is listed for this step.
3. D-glycero-alpha-D-manno-Heptose 1,7-bisphosphate <=> D-glycero-alpha-D-manno-Heptose 1-phosphate. D-glycero-alpha-D-manno-Heptose 1,7-bisphosphate + H2O <=> D-glycero-alpha-D-manno-Heptose 1-phosphate + Orthophosphate (R09771, EC 3.1.3.83). Catalysed by D-glycero-D-manno-heptose 1,7-bisphosphate phosphatase: AA957_14390.
4. D-glycero-alpha-D-manno-Heptose 1-phosphate <=> GDP-D-glycero-alpha-D-manno-heptose. Reaction R09772. No gene is listed for this step.

Dimethylsulfoniopropionate (DMSP) degradation, demethylation pathway, DMSP => methanethiol (module M00990, partly present):
1. S,S-Dimethyl-beta-propiothetin <=> 3-(Methylthio)propanoate. Reaction R10333. No gene is listed for this step.
2. 3-(Methylthio)propanoate <=> 3-(Methylthio)propanoyl-CoA. Reaction R10820. No gene is listed for this step.
3. 3-(Methylthio)propanoyl-CoA <=> 3-(Methylthio)acryloyl-CoA. 3-(Methylthio)propanoyl-CoA + Acceptor <=> 3-(Methylthio)acryloyl-CoA + Reduced acceptor (R11130, EC 1.3.99.41). Catalysed by 3-(methylsulfanyl)propanoyl-CoA dehydrogenase: AA957_16960, AA957_16970, AA957_16975.
4. 3-(Methylthio)acryloyl-CoA <=> Methanethiol + Acetaldehyde. 3-(Methylthio)acryloyl-CoA + 2 H2O <=> Acetaldehyde + Methanethiol + CoA + CO2 (R10936, EC 4.2.1.155). Catalysed by (methylthio)acryloyl-CoA hydratase: AA957_02575.

Further reactions:
  (25R)-3alpha,7alpha,12alpha-Trihydroxy-5beta-cholestan-26-oyl-CoA <=> (25S)-3alpha,7alpha,12alpha-Trihydroxy-5beta-cholestan-26-oyl-CoA (R08734, EC 5.1.99.4). Catalysed by alpha-methylacyl-CoA racemase: AA957_25895.
  (25R)-3alpha,7alpha-Dihydroxy-5beta-cholestanoyl-CoA <=> (25S)-3alpha,7alpha-Dihydroxy-5beta-cholestanoyl-CoA (R08739, EC 5.1.99.4). Catalysed by alpha-methylacyl-CoA racemase: AA957_25895.
  3-Hydroxypropionyl-CoA <=> Propenoyl-CoA. 3-Hydroxypropionyl-CoA <=> Propenoyl-CoA + H2O (R03045, EC 4.2.1.17). Catalysed by enoyl-CoA hydratase: AA957_29260; 3-hydroxyacyl-CoA dehydrogenase / enoyl-CoA hydratase / 3-hydroxybutyryl-CoA epimerase: AA957_21550; 3-hydroxyacyl-CoA dehydrogenase / enoyl-CoA hydratase / 3-hydroxybutyryl-CoA epimerase / enoyl-CoA isomerase: fadB.
  (S)-Methylmalonyl-CoA <=> (R)-Methylmalonyl-CoA. (R)-Methylmalonyl-CoA <=> (S)-Methylmalonyl-CoA (R02765, EC 5.1.99.1). Catalysed by methylmalonyl-CoA/ethylmalonyl-CoA epimerase: AA957_26055.
  2-Hydroxymuconate <=> gamma-Oxalocrotonate (R03966, EC 5.3.2.6). Catalysed by 4-oxalocrotonate tautomerase: AA957_12965.
  2-Hydroxy-5-methyl-cis,cis-muconate <=> 2-Oxo-5-methyl-cis-muconate (R05389, EC 5.3.2.6). Catalysed by 4-oxalocrotonate tautomerase: AA957_12965.
  OPC8-CoA <=> trans-2-Enoyl-OPC8-CoA. OPC8-CoA + FAD <=> trans-2-Enoyl-OPC8-CoA + FADH2 (R07888, EC 1.3.3.6). Catalysed by acyl-CoA oxidase: AA957_29285.
  3-Oxo-OPC8-CoA <=> OPC6-CoA. OPC6-CoA + Acetyl-CoA <=> CoA + 3-Oxo-OPC8-CoA (R07891, EC 2.3.1.16). Catalysed by acetyl-CoA acyltransferase: fadA, AA957_23220.
  OPC6-CoA <=> trans-2-Enoyl-OPC6-CoA. OPC6-CoA + FAD <=> trans-2-Enoyl-OPC6-CoA + FADH2 (R07892, EC 1.3.3.6). Catalysed by acyl-CoA oxidase: AA957_29285.
  3-Oxo-OPC6-CoA <=> OPC4-CoA. OPC4-CoA + Acetyl-CoA <=> CoA + 3-Oxo-OPC6-CoA (R07895, EC 2.3.1.16). Catalysed by acetyl-CoA acyltransferase: fadA, AA957_23220.
  OPC4-CoA <=> trans-2-Enoyl-OPC4-CoA. OPC4-CoA + FAD <=> trans-2-Enoyl-OPC4-CoA + FADH2 (R07896, EC 1.3.3.6). Catalysed by acyl-CoA oxidase: AA957_29285.
  3-Oxo-OPC4-CoA <=> (+)-7-Isojasmonic acid CoA. (+)-7-Isojasmonic acid CoA + Acetyl-CoA <=> CoA + 3-Oxo-OPC4-CoA (R07899, EC 2.3.1.16). Catalysed by acetyl-CoA acyltransferase: fadA, AA957_23220.
  (R)-3-Hydroxybutanoyl-CoA <=> Crotonoyl-CoA. (R)-3-Hydroxybutanoyl-CoA <=> Crotonoyl-CoA + H2O (R03027, EC 4.2.1.55). Catalysed by 3-hydroxybutyryl-CoA dehydratase: AA957_20650.
  (2S)-Ethylmalonyl-CoA <=> (2R)-Ethylmalonyl-CoA (R09979, EC 5.1.99.1). Catalysed by methylmalonyl-CoA/ethylmalonyl-CoA epimerase: AA957_26055.
  2-Oxoglutarate <=> L-Glutamate. L-Glutamate + NADP+ + H2O <=> 2-Oxoglutarate + Ammonia + NADPH + H+ (R00248, EC 1.4.1.13, 1.4.1.4). Catalysed by glutamate dehydrogenase (NADP+): AA957_18490; glutamate synthase (NADPH) large chain: gltB (AA957_12005); glutamate synthase (NADPH) small chain: AA957_12000.
  D-Erythrose 4-phosphate + Glycerone phosphate <=> Sedoheptulose 1,7-bisphosphate. Sedoheptulose 1,7-bisphosphate <=> Glycerone phosphate + D-Erythrose 4-phosphate (R01829, EC 4.1.2.13). Catalysed by fructose-bisphosphate aldolase, class II: AA957_16540.
  5'-Methylthioadenosine <=> S-Methyl-5-thio-D-ribose 1-phosphate. 5'-Methylthioadenosine + Orthophosphate <=> Adenine + S-Methyl-5-thio-D-ribose 1-phosphate (R01402, EC 2.4.2.28). Catalysed by purine-nucleoside/S-methyl-5'-thioadenosine phosphorylase / adenosine deaminase: AA957_10110, AA957_10505.
  S-Methyl-5-thio-D-ribose 1-phosphate <=> S-Methyl-5-thio-D-ribulose 1-phosphate (R04420, EC 5.3.1.23). Catalysed by methylthioribose-1-phosphate isomerase: AA957_05970.
  2-Hydroxy-3-keto-5-methylthiopentenyl-1-phosphate <=> 1,2-Dihydroxy-5-(methylthio)pent-1-en-3-one. 2-Hydroxy-3-keto-5-methylthiopentenyl-1-phosphate + H2O <=> 1,2-Dihydroxy-5-(methylthio)pent-1-en-3-one + Orthophosphate (R07394, EC 3.1.3.87). Catalysed by 2-hydroxy-3-keto-5-methylthiopentenyl-1-phosphate phosphatase: AA957_08380.
  1,2-Dihydroxy-5-(methylthio)pent-1-en-3-one <=> 4-Methylthio-2-oxobutanoic acid. 1,2-Dihydroxy-5-(methylthio)pent-1-en-3-one + Oxygen <=> 4-Methylthio-2-oxobutanoic acid + Formate (R07364, EC 1.13.11.54). Catalysed by 1,2-dihydroxy-3-keto-5-methylthiopentene dioxygenase: AA957_23130.
  4-Methylthio-2-oxobutanoic acid <=> L-Methionine. 4-Methylthio-2-oxobutanoic acid + L-Glutamate <=> L-Methionine + 2-Oxoglutarate (R07396, EC 2.6.1.57). Catalysed by aromatic-amino-acid transaminase: AA957_23590.
  trans-Anhydromevalonate 5-phosphate <=> Isopentenyl phosphate. trans-Anhydromevalonate 5-phosphate <=> Isopentenyl phosphate + CO2 (R12895, EC 4.1.1.126). Catalysed by flavin prenyltransferase: AA957_17925.
  Phosphoenolpyruvate <=> Pyruvate. ATP + Pyruvate <=> ADP + Phosphoenolpyruvate (R00200, EC 2.7.1.40). Catalysed by pyruvate kinase: AA957_05230, AA957_20115.
  1,4-Dihydroxy-2-naphthoyl-CoA <=> 1,4-Dihydroxy-2-naphthoate. 1,4-Dihydroxy-2-naphthoyl-CoA + H2O <=> 1,4-Dihydroxy-2-naphthoate + CoA (R07262, EC 3.1.2.28). Catalysed by 1,4-dihydroxy-2-naphthoyl-CoA hydrolase: AA957_05000.
  2-Phosphoglycolate <=> Glycolate. 2-Phosphoglycolate + H2O <=> Glycolate + Orthophosphate (R01334, EC 3.1.3.18). Catalysed by phosphoglycolate phosphatase: AA957_14200, AA957_17210, AA957_21295.
  Glyoxylate + L-Glutamate <=> 2-Oxoglutarate + Glycine. Glycine + 2-Oxoglutarate <=> Glyoxylate + L-Glutamate (R00372, EC 2.6.1.-). Catalysed by 2-aminoadipate transaminase: AA957_23050.
  Glyoxylate <=> Glycine. L-Alanine + Glyoxylate <=> Pyruvate + Glycine (R00369, EC 2.6.1.-). Catalysed by 2-aminoadipate transaminase: AA957_23050.
  Hydroxypyruvate <=> D-Glycerate. D-Glycerate + NADP+ <=> Hydroxypyruvate + NADPH + H+ (R01392, EC 1.1.1.79, 1.1.1.81). Catalysed by glyoxylate/hydroxypyruvate/2-ketogluconate reductase: AA957_09165; glyoxylate/hydroxypyruvate reductase: AA957_24705.
  Uridine <=> alpha-D-Ribose 1-phosphate. Uridine + Orthophosphate <=> Uracil + alpha-D-Ribose 1-phosphate (R01876, EC 2.4.2.2). Catalysed by purine/pyrimidine-nucleoside phosphorylase: AA957_22825.
  D-Ribulose 1-phosphate <=> Glycerone phosphate. D-Ribulose 1-phosphate <=> Glycerone phosphate + Glycolaldehyde (R12696, EC 4.1.2.17). Catalysed by L-fuculose-phosphate aldolase: AA957_07075.
  Demethylmenaquinol <=> Menaquinol. Demethylmenaquinol + S-Adenosyl-L-methionine <=> Menaquinol + S-Adenosyl-L-homocysteine (R09736, EC 2.1.1.163). Catalysed by demethylmenaquinone methyltransferase / 2-methoxy-6-polyprenyl-1,4-benzoquinol methylase: ubiE.
  D-Xylulose <=> D-Xylulose 5-phosphate. ATP + D-Xylulose <=> ADP + D-Xylulose 5-phosphate (R01639, EC 2.7.1.17). Catalysed by xylulokinase: AA957_00170, AA957_01555.
  trans-Cinnamate <=> cis-3-(3-Carboxyethenyl)-3,5-cyclohexadiene-1,2-diol. trans-Cinnamate + Oxygen + NADH + H+ <=> cis-3-(3-Carboxyethenyl)-3,5-cyclohexadiene-1,2-diol + NAD+ (R06783, EC 1.14.12.19). Catalysed by 3-phenylpropionate/trans-cinnamate dioxygenase ferredoxin reductase component: AA957_02865; 3-phenylpropionate/trans-cinnamate dioxygenase ferredoxin component: AA957_02870.
  p-Tolualdehyde <=> Toluate. p-Tolualdehyde + NADP+ + H2O <=> Toluate + NADPH + H+ (R05289, EC 1.2.1.28). Catalysed by benzaldehyde dehydrogenase (NAD): AA957_00760.
  2-Methylbenzaldehyde <=> o-Toluate. 2-Methylbenzaldehyde + NADP+ + H2O <=> o-Toluate + NADPH + H+ (R05663, EC 1.2.1.28). Catalysed by benzaldehyde dehydrogenase (NAD): AA957_00760.
  3-Methylbenzaldehyde <=> m-Methylbenzoate. 3-Methylbenzaldehyde + NADP+ + H2O <=> m-Methylbenzoate + NADPH + H+ (R05664, EC 1.2.1.28). Catalysed by benzaldehyde dehydrogenase (NAD): AA957_00760.
  2-(1,2-Epoxy-1,2-dihydrophenyl)acetyl-CoA <=> 2-Oxepin-2(3H)-ylideneacetyl-CoA (R09837, EC 5.3.3.18). Catalysed by 2-(1,2-epoxy-1,2-dihydrophenyl)acetyl-CoA isomerase: AA957_03690.
  3-Oxo-5,6-dehydrosuberyl-CoA <=> 5-Carboxy-2-pentenoyl-CoA. 3-Oxo-5,6-dehydrosuberyl-CoA + CoA <=> 5-Carboxy-2-pentenoyl-CoA + Acetyl-CoA (R09839, EC 2.3.1.223). Catalysed by 2-(1,2-epoxy-1,2-dihydrophenyl)acetyl-CoA isomerase: AA957_03690.
  5-Carboxy-2-pentenoyl-CoA <=> (3S)-3-Hydroxyadipyl-CoA. 5-Carboxy-2-pentenoyl-CoA + H2O <=> (3S)-3-Hydroxyadipyl-CoA (R06942, EC 4.2.1.17). Catalysed by enoyl-CoA hydratase: AA957_29260; 3-hydroxyacyl-CoA dehydrogenase / enoyl-CoA hydratase / 3-hydroxybutyryl-CoA epimerase: AA957_21550; 3-hydroxyacyl-CoA dehydrogenase / enoyl-CoA hydratase / 3-hydroxybutyryl-CoA epimerase / enoyl-CoA isomerase: fadB.
  (3S)-3-Hydroxyadipyl-CoA <=> 3-Oxoadipyl-CoA. (3S)-3-Hydroxyadipyl-CoA + NAD+ <=> 3-Oxoadipyl-CoA + NADH + H+ (R06941, EC 1.1.1.35). Catalysed by 3-hydroxyacyl-CoA dehydrogenase / enoyl-CoA hydratase / 3-hydroxybutyryl-CoA epimerase: AA957_21550; 3-hydroxyacyl-CoA dehydrogenase / enoyl-CoA hydratase / 3-hydroxybutyryl-CoA epimerase / enoyl-CoA isomerase: fadB.
  3-Oxoadipyl-CoA <=> Succinyl-CoA. Succinyl-CoA + Acetyl-CoA <=> CoA + 3-Oxoadipyl-CoA (R00829, EC 2.3.1.16). Catalysed by acetyl-CoA acyltransferase: fadA, AA957_23220.
  Coproporphyrin III <=> Fe-coproporphyrin III. Fe-coproporphyrin III + 2 H+ <=> Coproporphyrin III + Fe2+ (R11329, EC 4.99.1.9). Catalysed by protoporphyrin/coproporphyrin ferrochelatase: AA957_10245.
  L-Galactose <=> L-Galactono-1,4-lactone. L-Galactose + NAD+ <=> L-Galactono-1,4-lactone + NADH + H+ (R07675, EC 1.1.1.122). Catalysed by D-threo-aldose 1-dehydrogenase: AA957_02310.
  Oxaloacetate <=> L-Aspartate. L-Aspartate + 2-Oxoglutarate <=> Oxaloacetate + L-Glutamate (R00355, EC 2.6.1.1). Catalysed by aspartate aminotransferase: AA957_22515.
  Pyruvate <=> L-Alanine. L-Alanine + 2-Oxoglutarate <=> Pyruvate + L-Glutamate (R00258, EC 2.6.1.2). Catalysed by alanine-synthesizing transaminase: AA957_05470.
  (6Z,9Z,12Z,15Z,18Z,21Z)-Tetracosahexaenoyl-CoA => (2E,6Z,9Z,12Z,15Z,18Z,21Z)-Tetracosaheptaenoyl-CoA. (6Z,9Z,12Z,15Z,18Z,21Z)-Tetracosahexaenoyl-CoA + Oxygen <=> (2E,6Z,9Z,12Z,15Z,18Z,21Z)-Tetracosaheptaenoyl-CoA + Hydrogen peroxide (R07934, EC 1.3.3.6). Catalysed by acyl-CoA oxidase: AA957_29285.
  (6Z,9Z,12Z,15Z,18Z)-Tetracosapentaenoyl-CoA => (2E,6Z,9Z,12Z,15Z,18Z)-Tetracosahexaenoyl-CoA. (6Z,9Z,12Z,15Z,18Z)-Tetracosapentaenoyl-CoA + Oxygen <=> (2E,6Z,9Z,12Z,15Z,18Z)-Tetracosahexaenoyl-CoA + Hydrogen peroxide (R07950, EC 1.3.3.6). Catalysed by acyl-CoA oxidase: AA957_29285.
  N-Acetyl-L-citrulline <=> L-Citrulline. N-Acetyl-L-citrulline + H2O <=> Acetate + L-Citrulline (R09107, EC 3.5.1.16). Catalysed by acetylornithine deacetylase: AA957_15775, AA957_24690, AA957_26560.
  Anthraniloyl-CoA <=> 2-Methylquinolin-4-ol. Anthraniloyl-CoA + 2 Malonyl-CoA <=> 2-Methylquinolin-4-ol + 3 CO2 + 3 CoA (R12049, EC 2.3.1.-). Catalysed by acyl carrier protein: AA957_11895, AA957_11900, AA957_21335.
  Indoleglycerol phosphate <=> Indole. Indoleglycerol phosphate <=> Indole + D-Glyceraldehyde 3-phosphate (R02340, EC 4.2.1.20). Catalysed by tryptophan synthase alpha chain: trpA; tryptophan synthase beta chain: AA957_14250.
  Acetyl phosphate <=> Acetyl-CoA. Acetyl-CoA + Orthophosphate <=> CoA + Acetyl phosphate (R00230, EC 2.3.1.8). Catalysed by phosphate acetyltransferase: AA957_10205.
  Acetate <=> Acetyl-CoA. ATP + Acetate + CoA <=> AMP + Diphosphate + Acetyl-CoA (R00235, EC 6.2.1.1). Catalysed by acetyl-CoA synthetase: AA957_03195, AA957_18745, AA957_21005.
  L-Gulonate <=> L-Gulono-1,4-lactone. L-Gulono-1,4-lactone + H2O <=> L-Gulonate (R02933, EC 3.1.1.17). Catalysed by gluconolactonase: AA957_27760.
  5,10-Methylenetetrahydrofolate <=> 5-Methyltetrahydrofolate. 5-Methyltetrahydrofolate + NAD+ <=> 5,10-Methylenetetrahydrofolate + NADH + H+ (R07168, EC 1.5.1.54). Catalysed by methylenetetrahydrofolate reductase (NADH): AA957_16445.
  L-4-Hydroxyphenylglycine + L-Arginine + L-Serine <=> Nocardicin G. 5 ATP + 3 L-4-Hydroxyphenylglycine + L-Arginine + L-Serine + H2O <=> 5 AMP + 5 Diphosphate + Nocardicin G + L-4-Hydroxyphenylglycyl-L-arginine (R10880). Catalysed by MbtH protein: AA957_22940.
  2-Dehydro-3-deoxy-D-gluconate <=> 2-Dehydro-3-deoxy-6-phospho-D-gluconate. ATP + 2-Dehydro-3-deoxy-D-gluconate <=> ADP + 2-Dehydro-3-deoxy-6-phospho-D-gluconate (R01541, EC 2.7.1.45). Catalysed by 2-dehydro-3-deoxygluconokinase: AA957_27255.
  D-Glyceraldehyde 3-phosphate <=> 3-Phospho-D-glycerate. D-Glyceraldehyde 3-phosphate + NADP+ + H2O <=> 3-Phospho-D-glycerate + NADPH + H+ (R01058, EC 1.2.1.9). Catalysed by glyceraldehyde-3-phosphate dehydrogenase (NADP+): AA957_25585.
  5-Aminopentanal <=> 5-Aminopentanoate. 5-Aminopentanal + NAD+ + H2O <=> 5-Aminopentanoate + NADH + H+ (R12215, EC 1.2.1.19). Catalysed by aminobutyraldehyde dehydrogenase: AA957_08025, AA957_08050.
  Thiamin monophosphate <=> Thiamine. Thiamin monophosphate + H2O <=> Thiamine + Orthophosphate (R02135, EC 3.1.3.100). Catalysed by ribosome biogenesis GTPase / thiamine phosphate phosphatase: AA957_11520.
  2-trans,6-trans-Farnesal <=> Farnesoic acid. 2-trans,6-trans-Farnesal + NAD+ + H2O <=> Farnesoic acid + NADH + H+ (R08146, EC 1.2.1.3). Catalysed by aldehyde dehydrogenase (NAD+): AA957_24605.
  L-Threonine <=> 2-Oxobutanoate. L-Threonine <=> 2-Oxobutanoate + Ammonia (R00996, EC 4.3.1.19). Catalysed by threonine dehydratase: AA957_15960.
  L-Cystathionine <=> L-Cysteine. L-Cystathionine + H2O <=> L-Cysteine + Ammonia + 2-Oxobutanoate (R01001, EC 4.4.1.1). Catalysed by cystathionine gamma-lyase: AA957_28075.
  7,8-Dihydroneopterin 3'-triphosphate <=> 6-Pyruvoyltetrahydropterin. 7,8-Dihydroneopterin 3'-triphosphate <=> 6-Pyruvoyltetrahydropterin + Triphosphate (R04286, EC 4.2.3.12). Catalysed by 6-pyruvoyltetrahydropterin/6-carboxytetrahydropterin synthase: AA957_04280.
  Ammonia <=> L-Glutamine. ATP + L-Glutamate + Ammonia <=> ADP + Orthophosphate + L-Glutamine (R00253, EC 6.3.1.2). Catalysed by glutamine synthetase: AA957_03800, AA957_06550, glnA (AA957_12360), AA957_15830, AA957_15835.
  Propanoyl-CoA <=> Propenoyl-CoA. Electron-transferring flavoprotein + Propanoyl-CoA <=> Reduced electron-transferring flavoprotein + Propenoyl-CoA (R04432, EC 1.3.8.1). Catalysed by butyryl-CoA dehydrogenase: AA957_29255.
  Propanoyl-CoA <=> Propenoyl-CoA. Propanoyl-CoA + Oxygen <=> Propenoyl-CoA + Hydrogen peroxide (R12356, EC 1.3.3.6). Catalysed by acyl-CoA oxidase: AA957_29285.
  3-Oxopropanoate <=> Acetyl-CoA. 3-Oxopropanoate + CoA + NAD+ <=> Acetyl-CoA + CO2 + NADH + H+ (R00705, EC 1.2.1.18, 1.2.1.27). Catalysed by malonate-semialdehyde dehydrogenase (acetylating) / methylmalonate-semialdehyde dehydrogenase: AA957_03135, AA957_10690, AA957_18975.
  3-Oxopropanoate <=> Acetyl-CoA. 3-Oxopropanoate + CoA + NADP+ <=> Acetyl-CoA + CO2 + NADPH + H+ (R00706, EC 1.2.1.18). Catalysed by malonate-semialdehyde dehydrogenase (acetylating) / methylmalonate-semialdehyde dehydrogenase: AA957_03135, AA957_10690, AA957_18975.
  Reduced FMN <=> FMN. Reduced FMN + NAD+ <=> FMN + NADH + H+ (R05705, EC 1.5.1.36). Catalysed by 4-hydroxyphenylacetate 3-hydroxylase, reductase component: AA957_24840.
  Acetoacetate <=> (R)-3-Hydroxybutanoate. (R)-3-Hydroxybutanoate + NAD+ <=> Acetoacetate + NADH + H+ (R01361, EC 1.1.1.30). Catalysed by 3-hydroxybutyrate dehydrogenase: AA957_27275.
  3-Aminopropanal <=> beta-Alanine. 3-Aminopropanal + NAD+ + H2O <=> beta-Alanine + NADH + H+ (R00904, EC 1.2.1.3). Catalysed by aldehyde dehydrogenase (NAD+): AA957_24605.
  8-Amino-7-(carboxyamino)nonanoate <=> Dethiobiotin. 8-Amino-7-(carboxyamino)nonanoate + ATP <=> Dethiobiotin + ADP + Orthophosphate (R12934, EC 6.3.3.3). Catalysed by dethiobiotin synthetase: AA957_16950.
  CDP-4-dehydro-6-deoxy-D-glucose <=> CDP-4-dehydro-3,6-dideoxy-D-glucose. CDP-4-dehydro-3,6-dideoxy-D-glucose + NAD+ + H2O <=> CDP-4-dehydro-6-deoxy-D-glucose + NADH + H+ (R03391, EC 1.17.1.1). Catalysed by CDP-4-dehydro-6-deoxyglucose reductase, E3: AA957_15625.
  CDP-4-dehydro-6-deoxy-D-glucose <=> CDP-4-dehydro-3,6-dideoxy-D-glucose. CDP-4-dehydro-3,6-dideoxy-D-glucose + NADP+ + H2O <=> CDP-4-dehydro-6-deoxy-D-glucose + NADPH + H+ (R03392, EC 1.17.1.1). Catalysed by CDP-4-dehydro-6-deoxyglucose reductase, E3: AA957_15625.
  1D-myo-Inositol 3-phosphate <=> myo-Inositol. 1D-myo-Inositol 3-phosphate + H2O <=> myo-Inositol + Orthophosphate (R01187, EC 3.1.3.25). Catalysed by myo-inositol-1(or 4)-monophosphatase: AA957_19525.
  L-Arginine <=> Agmatine. L-Arginine <=> Agmatine + CO2 (R00566, EC 4.1.1.19). Catalysed by arginine decarboxylase: AA957_02005; arginine decarboxylase: AA957_10945.
